Synthesis and degradation of ketone bodies in Arabidopsis thaliana
Subsystem of Published model AraGEM, a genome-scale metabolic model of Arabidopsis thaliana. It holds 2 reactions and 2 genes.
The model file names no subsystems; reactions are grouped by the subsystem or pathway that their identifiers have in BiGG, VMH, KEGG or MetaCyc, so a group may be only a fragment of its pathway.

1. hydroxymethylglutaryl-CoA lyase, putative / 3-hydroxy-3-methylglutarate-CoA lyase, putative / HMG-CoA lyase, putative
   (S)-3-Hydroxy-3-methylglutaryl-CoA <=> Acetoacetate + Acetyl-CoA  (cytosol)
   Genes: AT2G26800

2. hydroxymethylglutaryl-CoA synthase / HMG-CoA synthase / 3-hydroxy-3-methylglutaryl coenzyme A synthase
   CoA_c + (S)-3-Hydroxy-3-methylglutaryl-CoA <=> Acetoacetyl-CoA + Acetyl-CoA + H2O_c  (cytosol)
   Genes: HMGS [AT4G11820]

Genes: AT2G26800, HMGS